One subsystem of KBase model GCF_000347695.1, a genome-scale metabolic model of Bifidobacterium thermophilum RBL67: 4 reactions and 5 genes.
The model file names no subsystems; reactions are grouped by the subsystem or pathway that their identifiers have in BiGG, VMH, KEGG or MetaCyc, so a group may be only a fragment of its pathway.

reaction | equation | compartment | EC | gene rule | PMID
2C-methyl-D-erythritol 2,4 cyclodiphosphate dehydratase | NADH + H+ + 2-C-methyl-D-erythritol2-4-cyclodiphosphate → H2O + NAD + 1-Hydroxy-2-methyl-2-butenyl 4-diphosphate | cytosol | - | D805_RS02430 | -
thiazole phosphate synthesis | ATP + L-Tyrosine + L-Cysteine + 1-deoxy-D-xylulose5-phosphate → H2O + CO2 + PPi + AMP + L-Alanine + 2 H+ + 4-Methyl-5--2-phosphoethyl-thiazole + 4-Hydroxy-benzylalcohol | cytosol | - | D805_RS00655 and D805_RS00650 and D805_RS00660 and D805_RS06030 | -
S-adenosylmethione:2-demethylmenaquinone methyltransferase | S-Adenosyl-L-methionine + 2-Demethylmenaquinone 8 → S-Adenosyl-homocysteine + H+ + Menaquinone 8 | cytosol | - | - | -
4-amino-2-methyl-5-phosphomethylpyrimidine synthetase | H2O + NAD + AIR → NADH + 2 Formate + 4 H+ + 4-Amino-5-phosphomethyl-2-methylpyrimidine | cytosol | - | - | -

Subsystem: Cofactor and Prosthetic Group Biosynthesis